Thiamine metabolism in Methylobacterium nodulans (strain ORS2060 / LMG 21967)
Subsystem of Path2Models BMID000000141570, a genome-scale metabolic model of Methylobacterium nodulans (strain ORS2060 / LMG 21967). It holds 12 reactions and 20 genes.
The model assigns no subsystems; reactions are grouped by the KEGG pathway of their KEGG reaction, so a group may be only a fragment of its pathway. Arrows are two-way because the pipeline did not curate directions.

reaction | equation | compartment | EC | gene rule | PMID
Thiamin hydrolase | H2O + Thiamine <=> H(+) + 4-amino-5-hydroxymethyl-2-methylpyrimidine + 5-(2-hydroxyethyl)-4-methylthiazole | intracellular | 3.5.99.2 | Mnod_7784 | -
R03472 | 4-amino-5-hydroxymethyl-2-methylpyrimidine <=> 5-amino-1-(5-phosphonato-D-ribosyl)imidazol-3-ium | intracellular | - | Mnod_4530 | -
ATP:4-amino-5-hydroxymethyl-2-methylpyrimidine 5-phosphotransferase | H(+) + ADP + 4-amino-2-methyl-5-phosphonatomethylpyrimidine(2-) <=> ATP + 4-amino-5-hydroxymethyl-2-methylpyrimidine | intracellular | 2.7.1.49 | Mnod_4968 or MetaCyc_GCZK_5020_MONOMER | -
ATP:4-methyl-5-(2-hydroxyethyl)-thiazole 2-phosphotransferase | H(+) + ADP + 4-methyl-5-(2-phosphonatooxyethyl)thiazole(2-) <=> ATP + 5-(2-hydroxyethyl)-4-methylthiazole | intracellular | 2.7.1.50 | MetaCyc_GCZK_5021_MONOMER | -
glycine oxidase | 2-iminoacetate <=> glycine | intracellular | 1.4.3.19 | Mnod_7518 | -
L-cysteine:[ThiI] sulfurtransferase | L-cysteine zwitterion + [Enzyme]-cysteine <=> L-alanine zwitterion + [Enzyme]-S-sulfanylcysteine | intracellular | 2.8.1.7 | Mnod_0643 or Mnod_5845 or Mnod_5849 | -
ATP:4-amino-2-methyl-5-phosphomethylpyrimidine phosphotransferase | 2-Methyl-4-amino-5-hydroxymethylpyrimidine diphosphate + ADP <=> ATP + 4-amino-2-methyl-5-phosphonatomethylpyrimidine(2-) | intracellular | 2.7.4.7 | Mnod_4968 or MetaCyc_GCZK_5020_MONOMER | -
2-methyl-4-amino-5-hydroxymethylpyrimidine-diphosphate:4-methyl-5-(2-phosphoethyl)-thiazole 2-methyl-4-aminopyridine-5-methenyltransferase | H(+) + 2-Methyl-4-amino-5-hydroxymethylpyrimidine diphosphate + 4-methyl-5-(2-phosphonatooxyethyl)thiazole(2-) <=> diphosphate(3-) + thiamine(1+) monophosphate(2-) | intracellular | 2.5.1.3 | Mnod_4969 or Mnod_7282 or Mnod_7515 or MetaCyc_GCZK_7366_MONOMER or MetaCyc_GCZK_7602_MONOMER or MetaCyc_GCZK_5021_MONOMER | -
ATP:thiamin-phosphate phosphotransferase | ATP + thiamine(1+) monophosphate(2-) <=> ADP + Thiamine diphosphate | intracellular | 2.7.4.16 | Mnod_7541 or MetaCyc_GCZK_7628_MONOMER | -
Thiamin diphosphate phosphohydrolase | H2O + Thiamine diphosphate <=> H(+) + thiamine(1+) monophosphate(2-) + phosphate | intracellular | 3.6.1.15 | Mnod_7541 | -
1-Deoxy-D-xylulose-5-phosphate pyruvate-lyase (carboxylating) | H(+) + pyruvate + D-glyceraldehyde 3-phosphate <=> CO(2) + 1-deoxy-D-xylulose 5-phosphate(2-) | intracellular | 2.2.1.7 | Mnod_6796 or Mnod_7141 or MetaCyc_GCZK_6875_MONOMER or MetaCyc_GCZK_7224_MONOMER | -
2-(2-carboxy-4-methylthiazol-5-yl)ethyl phosphate isomerase | 2-(2-carboxy-4-methylthiazol-5-yl)ethyl phosphate <=> (R,Z)- 2-(2-carboxy-4-methylthiazol-5(2H)-ylidene)ethyl phosphate | intracellular | 5.3.99.10 | - | -